One subsystem of Path2Models BMID000000142088, a genome-scale metabolic model of Chlamydia trachomatis L2b/LST: 2 reactions and 7 genes.
The model assigns no subsystems; reactions are grouped by the KEGG pathway of their KEGG reaction, so a group may be only a fragment of its pathway. Arrows are two-way because the pipeline did not curate directions.

reaction | equation | compartment | EC | gene rule | PMID
acyl-CoA:1-acyl-sn-glycerol-3-phosphate 2-O-acyltransferase | a 1,2-diacylglycerol-3-phosphate + CoA <=> 1-acyl-sn-glycerol 3-phosphate + acyl-CoA | intracellular | 2.3.1.51 | L2BLST_00472 or L2BLST_00823 or MetaCyc_GJU4_480_MONOMER or MetaCyc_GJU4_824_MONOMER | -
acyl-CoA:sn-glycerol-3-phosphate 1-O-acyltransferase | CoA + 1-acyl-sn-glycerol 3-phosphate <=> acyl-CoA + sn-glycerol 3-phosphate(2-) | intracellular | 2.3.1.15 | L2BLST_00857 or L2BLST_00862 or MetaCyc_GJU4_858_MONOMER | -

Subsystem: Glycerolipid metabolism